Exchange and demand reactions in an organism or community that the file does not name
Subsystem of Unified Creole Potato Metabolic Model (oquinterol/GEMs-Phureja-Creole), a genome-scale metabolic model of an organism or community that the file does not name. It holds 11 reactions.

Boundary reactions, extracellular space, both ways: K+; hn; Cl-; Nitrate; NH3; CO2; Sulfate; Urea; O2.
Boundary reactions, cytosol, leaves the system: S-Adenosyl-4-methylthio-2-oxobutanoate; Biomass.